One subsystem of blankName (saracardoso/Metabolic_Models), a genome-scale metabolic model of Homo sapiens: 230 reactions and 97 genes (part 1 of 2).

reaction | equation | compartment | EC | gene rule | PMID
MAR01581 | cholesterol + H+ + NADPH + O2 => 7alpha-hydroxycholesterol + H2O + NADP+ | endoplasmic reticulum | 1.14.13.17 | CYP7A1 | 1591235, 2106520, 7288293
MAR01584 | 7alpha-hydroxycholesterol + NAD+ => 7alpha-hydroxycholest-4-en-3-one + H+ + NADH | endoplasmic reticulum | 1.1.1.181 | HSD3B7 | -
MAR01589 | 7alpha-hydroxycholest-4-en-3-one + H+ + NADPH + O2 => 7alpha,12alpha-dihydroxycholest-4-en-3-one + H2O + NADP+ | endoplasmic reticulum | 1.14.13.95 | CYP8B1 | 1591235, 6806291 Closed in the default model.
MAR01590 | 7alpha-hydroxycholest-4-en-3-one + H+ + NADH + O2 => 7alpha,12alpha-dihydroxycholest-4-en-3-one + H2O + NAD+ | endoplasmic reticulum | 1.14.13.95 | CYP8B1 | - Closed in the default model.
Cholest-5-Ene-3Beta, 7Alpha-Diol:NAD+ 3-Oxidoreductase Bile Acid Biosynthesis | 25-hydroxycholesterol + NADP+ <=> 7alpha-hydroxycholest-4-en-3-one + H+ + NADPH | endoplasmic reticulum | 1.1.1.181 | HSD3B7 | 12679481
MAR01585 | 7alpha-hydroxycholesterol + NADP+ => 7alpha-hydroxycholest-4-en-3-one + H+ + NADPH | endoplasmic reticulum | 1.1.1.181 | HSD3B7 | 12679481
MAR01595 | 7alpha,12alpha-dihydroxycholest-4-en-3-one + H+ + NADPH => 7alpha,12alpha-dihydroxy-5beta-cholestan-3-one + NADP+ | cytosol | 1.3.1.3, 1.3.99.6 | AKR1D1 | 7508385 Closed in the default model.
MAR01598 | 7alpha,12alpha-dihydroxy-5beta-cholestan-3-one + H+ + NADH => 5beta-cholestan-3alpha,7alpha,12alpha-triol + NAD+ | cytosol | 1.1.1.50 | AKR1C4 | 1591235, 3459552 Closed in the default model.
MAR01604 | 5beta-cholestan-3alpha,7alpha,12alpha-triol + H+ + NADPH + O2 => 5beta-cholestane-3alpha,7alpha,12alpha,26-tetrol + H2O + NADP+ | cytosol | 1.14.13.15 | CYP27A1 | 1591235, 271969, 4026854, 7077149 Closed in the default model.
MAR01608 | 5beta-cholestane-3alpha,7alpha,12alpha,26-tetrol + NAD+ => 3alpha,7alpha,12alpha-trihydroxy-5beta-cholestan-26-al + H+ + NADH | cytosol | 1.14.13.15 | CYP27A1 | 1591235, 6338006 Closed in the default model.
MAR01611 | 3alpha,7alpha,12alpha-trihydroxy-5beta-cholestan-26-al + H2O + NAD+ => 3alpha,7alpha,12alpha-trihydroxy-5beta-cholestanate + 2 H+ + NADH | cytosol | 1.14.13.15 | CYP27A1 | 1591235, 5723340, 5914340 Closed in the default model.
MAR01627 | 3alpha,7alpha,12alpha-trihydroxy-5beta-cholestanate + ATP + CoA => 25(R)THCA-CoA + AMP + PPi | cytosol | 6.2.1.7 | SLC27A5 or SLC27A2 | 10479480, 10749848, 11980911
Aldehyde Dehydrogenase (NAD+) | 3alpha,7alpha,12alpha-trihydroxy-5beta-cholestanate + 2 H+ + NADH => H2O + NAD+ + 3alpha,7alpha,12alpha-trihydroxy-5beta-cholestan-27-al | cytosol | 1.2.1.3 | ALDH3A1 or ALDH9A1 | 1591235 Closed in the default model.
RE2626C | H2O + NADP+ + 3alpha,7alpha,12alpha-trihydroxy-5beta-cholestan-27-al => 3alpha,7alpha,12alpha-trihydroxy-5beta-cholestanate + 2 H+ + NADPH | cytosol | - | - | 9210654, 9660774 Closed in the default model.
MAR01803 | 3alpha,7alpha,12alpha-trihydroxy-5beta-cholestan-26-al + H+ + NADH => 5beta-cholestane-3alpha,7alpha,12alpha,27-tetraol + NAD+ | cytosol | 1.14.13.15 | CYP27A1 | 9660774 Closed in the default model.
MAR01804 | 5beta-cholestane-3alpha,7alpha,12alpha,27-tetraol + H+ + NADPH + O2 => 5beta-cholestane-3alpha,7alpha,12alpha,27,27-pentaol + H2O + NADP+ | cytosol | 1.14.13.- | CYP2E1 or CYP27A1 | 9210654, 9660774 Closed in the default model.
RE3252C | 5beta-cholestane-3alpha,7alpha,12alpha,27,27-pentaol => H2O + 3alpha,7alpha,12alpha-trihydroxy-5beta-cholestan-27-al | cytosol | - | - | 9210654, 9660774 Closed in the default model.
RE3251C | 5beta-cholestane-3alpha,7alpha,12alpha,26-tetrol + H+ + NADPH + O2 => 5beta-cholestane-3alpha,7alpha,12alpha,27,27-pentaol + H2O + NADP+ | cytosol | - | - | 9210654, 9660774 Closed in the default model.
MAR01599 | 7alpha,12alpha-dihydroxy-5beta-cholestan-3-one + H+ + NADPH => 5beta-cholestan-3alpha,7alpha,12alpha-triol + NADP+ | cytosol | 1.1.1.50, 1.1.1.213 | AKR1C2 or AKR1C1 or AKR1C3 or AKR1C4 | 1591235, 3459552 Closed in the default model.
MAR01605 | 5beta-cholestan-3alpha,7alpha,12alpha-triol + H+ + NADPH + O2 => 5beta-cholestane-3alpha,7alpha,12alpha,26-tetrol + H2O + NADP+ | mitochondria | 1.14.13.15 | CYP27A1 | 1708392, 2019602, 9660774 Closed in the default model.
MAR01609 | 5beta-cholestane-3alpha,7alpha,12alpha,26-tetrol + NAD+ => 3alpha,7alpha,12alpha-trihydroxy-5beta-cholestan-26-al + H+ + NADH | mitochondria | 1.14.13.15 | CYP27A1 | - Closed in the default model.
MAR01613 | 3alpha,7alpha,12alpha-trihydroxy-5beta-cholestan-26-al + NADH + O2 => 3alpha,7alpha,12alpha-trihydroxy-5beta-cholestanate + H2O + NAD+ | mitochondria | 1.14.13.15 | CYP27A1 | - Closed in the default model.
Aldehyde Dehydrogenase (NAD+) | 3alpha,7alpha,12alpha-trihydroxy-5beta-cholestanate + 2 H+ + NADH => 3alpha,7alpha,12alpha-trihydroxy-5beta-cholestan-27-al + H2O + NAD+ | mitochondria | 1.2.1.3 | ALDH2 or ALDH1B1 or ALDH7A1 | 1591235 Closed in the default model.
MAR01806 | 3alpha,7alpha,12alpha-trihydroxy-5beta-cholestan-27-al + H+ + NADH => 5beta-cholestane-3alpha,7alpha,12alpha,27-tetraol + NAD+ | mitochondria | 1.14.13.15 | CYP27A1 | 9660774 Closed in the default model.
MAR01805 | 5beta-cholestane-3alpha,7alpha,12alpha,27-tetraol + H+ + NADPH + O2 => 5beta-cholestane-3alpha,7alpha,12alpha,27,27-pentaol + H2O + NADP+ | mitochondria | 1.14.13.- | CYP2E1 or CYP27A1 | 9210654, 9660774 Closed in the default model.
MAR01807 | 3alpha,7alpha,12alpha-trihydroxy-5beta-cholestan-27-al + H2O => 5beta-cholestane-3alpha,7alpha,12alpha,27,27-pentaol | mitochondria | 1.14.13.15 | CYP27A1 | 9210654, 9660774 Closed in the default model.
RE2626M | 3alpha,7alpha,12alpha-trihydroxy-5beta-cholestan-27-al + H2O + NADP+ => 3alpha,7alpha,12alpha-trihydroxy-5beta-cholestanate + 2 H+ + NADPH | mitochondria | - | CYP27A1 | 9210654, 9660774 Closed in the default model.
MAR01614 | 3alpha,7alpha,12alpha-trihydroxy-5beta-cholestan-26-al + NADPH + O2 => 3alpha,7alpha,12alpha-trihydroxy-5beta-cholestanate + H2O + NADP+ | mitochondria | 1.14.13.15 | CYP27A1 | 1708392, 9660774 Closed in the default model.
MAR01610 | 5beta-cholestane-3alpha,7alpha,12alpha,26-tetrol + NADP+ => 3alpha,7alpha,12alpha-trihydroxy-5beta-cholestan-26-al + H+ + NADPH | mitochondria | 1.14.13.15 | CYP27A1 | 1708392, 9660774 Closed in the default model.
RE2625M | 5beta-cholestane-3alpha,7alpha,12alpha,26-tetrol + NAD+ => 3alpha,7alpha,12alpha-trihydroxy-5beta-cholestan-27-al + H+ + NADH | mitochondria | 1.14.13.67 | CYP27A1 | 9660774 Closed in the default model.
RE3251M | 5beta-cholestane-3alpha,7alpha,12alpha,26-tetrol + H+ + NADPH + O2 => 5beta-cholestane-3alpha,7alpha,12alpha,27,27-pentaol + H2O + NADP+ | mitochondria | - | CYP27A1 | 9210654, 9660774 Closed in the default model.
MAR01624 | 3alpha,7alpha,12alpha-trihydroxy-5beta-cholestanate + ATP + CoA => 25(R)THCA-CoA + AMP + PPi | endoplasmic reticulum | 6.2.1.7 | SLC27A5 or SLC27A2 | 10198260, 3183523, 8301225 Closed in the default model.
MAR01625 | 3alpha,7alpha,12alpha-trihydroxy-5beta-cholestanate + ATP + CoA => 25(R)THCA-CoA + AMP + PPi | peroxisome | 6.2.1.7 | SLC27A5 or SLC27A2 | - Closed in the default model.
MAR01632 | 25(R)THCA-CoA => 25(S)THCA-CoA | peroxisome | 5.1.99.4 | AMACR | 11864182, 11060344, 10709654, 11060344, 11060344
MAR01638 | 25(S)THCA-CoA + FADH2 + O2 => 3alpha,7alpha,12alpha-trihydroxy-5beta-cholest-24-enoyl-CoA + FAD + 2 H2O | peroxisome | 1.3.3.6, 1.17.99.- | ACOX3 or ACOX1 | -
MAR01642 | 3alpha,7alpha,12alpha-trihydroxy-5beta-cholest-24-enoyl-CoA + H2O => (24R,25R)3alpha,7alpha,12alpha,24-tetrahydroxy-5beta-cholestanoyl-CoA | peroxisome | 4.2.1.107 | ACAA1 and EHHADH and HSD17B4 | 8902629
MAR01646 | (24R,25R)3alpha,7alpha,12alpha,24-tetrahydroxy-5beta-cholestanoyl-CoA + NAD+ => 3alpha,7alpha,12alpha-trihydroxy-5beta-24-oxocholestanoyl-CoA + H+ + NADH | peroxisome | 1.1.1.35, 1.1.1.211 | ACAA1 and EHHADH and HSD17B4 | 11330072
MAR01652 | 3alpha,7alpha,12alpha-trihydroxy-5beta-24-oxocholestanoyl-CoA + CoA => choloyl-CoA + propanoyl-CoA | peroxisome | 2.3.1.176, 2.3.1.16 | ACAA1 or SCP2 or MYO5B | 1121274, 11356164, 6378901
MAR01663 | choloyl-CoA + H2O => cholate + CoA + H+ | peroxisome | 3.1.2.27 | ACOT8 | 11454857, 10944470, 10817395, 11673457
MAR01667 | choloyl-CoA + taurine => CoA + taurocholate | peroxisome | 2.3.1.65 | BAAT | 10884298, 12239217, 12543708, 15026425, 3741411, 6884990
Bile Acid Coenzyme A: Amino Acid N-Acyltransferase | choloyl-CoA + glycine => CoA + glycocholate | peroxisome | 2.3.1.65 | BAAT | - Closed in the default model.
Hydroxysteroid (17-Beta) Dehydrogenase 4 | 3alpha,7alpha,12alpha-trihydroxy-5beta-cholest-24-enoyl-CoA + H+ + NADPH + O2 => 3alpha,7alpha,12alpha-trihydroxy-5beta-24-oxocholestanoyl-CoA + H2O + NADP+ | peroxisome | 3.10.1.1 | HSD17B4 | - Closed in the default model.
MAR01639 | 25(S)THCA-CoA + O2 => 3alpha,7alpha,12alpha-trihydroxy-5beta-cholest-24-enoyl-CoA + H2O2 | peroxisome | 1.3.3.6, 1.17.99.- | ACOX3 or ACOX1 | 11356170, 8943006 Closed in the default model.
MAR01635 | 25(R)THCA-CoA => 25(S)THCA-CoA | mitochondria | 5.1.99.4 | AMACR | 11864182, 11060344, 10709654, 11060344, 11060344
MAR01637 | 25(S)THCA-CoA + O2 => 3alpha,7alpha,12alpha-trihydroxy-5beta-cholest-24-enoyl-CoA + H2O2 | mitochondria | 1.3.3.6, 1.17.99.- | ACOX3 or ACOX1 | 10709654
MAR01653 | 3alpha,7alpha,12alpha-trihydroxy-5beta-24-oxocholestanoyl-CoA + CoA => choloyl-CoA + propanoyl-CoA | mitochondria | 2.3.1.176, 2.3.1.16 | ACAA1 or SCP2 or MYO5B | 1121274, 11356164, 6378901
MAR01662 | choloyl-CoA + H2O => cholate + CoA + H+ | mitochondria | 3.1.2.27 | ACOT8 | 11454857, 10944470, 10817395, 11673457
MAR03799 | H2O + propanoyl-CoA => CoA + H+ + propanoate | mitochondria | 3.1.2.2 | ACOT7 or ACOT2 or BAAT or ACOT4 or ACOT1 or ACOT6 | 11013297, 11013297 Closed in the default model.
MAR01659 | ATP [cytosol] + choloyl-CoA [cytosol] + H2O [cytosol] => ADP [cytosol] + choloyl-CoA [peroxisome] + H+ [cytosol] + Pi [cytosol] | several | - | IDH3G or PDZD4 or ABCD1 or SLC6A8 or PNCK or DUSP9 or SSR4 or SRPK3 or BCAP31 or PLXNB3 or L1CAM | 18619829 Closed in the default model.
MAR01660 | choloyl-CoA + H2O => cholate + CoA + H+ | cytosol | 3.1.2.27 | ACOT8 | 10884298
MAR01830 | cholate + H2O + NADP+ => 3alpha,12alpha-dihydroxy-5beta-cholanate + H+ + NADPH + O2 | cytosol | 1.14.13.17 | CYP7A1 | 12393855, 11344576
MAR01832 | 3alpha,12alpha-dihydroxy-5beta-cholanate + ATP + CoA <=> AMP + deoxycholoyl-CoA + PPi | cytosol | 6.2.1.7 | SLC27A5 or SLC27A2 | 6639941
MAR01835 | CoA + H+ + taurodeoxycholate <=> deoxycholoyl-CoA + taurine | cytosol | 2.3.1.65 | BAAT | 11980911, 11980911, 10884298
MAR10069 | deoxycholoyl-CoA + glycine => CoA + glycodeoxycholate | cytosol | - | - | - Closed in the default model.
Glycodeoxycholic acid sulfotransferase | glycodeoxycholate + PAPS => H+ + PAP + Glycodeoxycholic acid 3-sulfate | cytosol | 2.8.2.14 | SULT2A1 | 16949895, 19131563, 25210150 Closed in the default model.
MAR01843 | PAPS + taurolithocholate <=> H+ + PAP + sulfotaurolithocholate | cytosol | 2.8.2.14 | SULT2A1 | -
MAR01668 | choloyl-CoA + taurine => CoA + taurocholate | cytosol | 2.3.1.65 | BAAT | 10884298, 12239217, 12543708, 15026425, 3741411, 6884990 Closed in the default model.
Taurocholic acid sulfotransferase | PAPS + taurocholate => H+ + PAP + Taurocholic acid 3-sulfate | cytosol | 2.8.2.14 | SULT2A1 | 16949895, 19131563, 25210150 Closed in the default model.
MAR01723 | chenodeoxycholoyl-CoA + taurine => CoA + taurochenodeoxycholate | cytosol | 2.3.1.65 | BAAT | 12810727, 6884990 Closed in the default model.
Taurochenodeoxycholic acid 6alpha-hydroxylase | NADPH + O2 + taurochenodeoxycholate => H2O + NADP+ + Taurohyocholic acid; N-(3alpha,6alpha,7alpha-Trihydroxy-5beta-cholan-24-oyl)taurine | cytosol | 1.14.13.97 | CYP3A4 | 10216279, 17263554 Closed in the default model.
Taurochenodeoxycholic acid sulfotransferase | PAPS + taurochenodeoxycholate => H+ + PAP + Taurochenodeoxycholic acid 3-sulfate | cytosol | 2.8.2.14 | SULT2A1 | 16949895, 19131563, 25210150 Closed in the default model.
MAR01841 | AMP + H+ + PPi + taurolithocholate <=> ATP + lithocholate + taurine | cytosol | 6.2.1.-, 2.3.1.65 | BAAT | 11980911, 11980911
MAR01838 | 2 H+ + lithocholate + NADPH + O2 => H2O + hyodeoxycholate + NADP+ | cytosol | 1.14.13.97 | CYP3A4 | - Closed in the default model.
UDP-Glucuronosyltransferase (UGT) cytosolic (hyodeoxycholic acid) | hyodeoxycholate + UDP-glucuronate => H+ + UDP + Hyodeoxycholic acid-24glucuronide, HDCA-24G | cytosol | 2.4.1.17 | UGT2A3 or UGT2A1 or UGT1A3 | 10529008, 8244999, 21995321, 23756265 Closed in the default model.
UDP-Glucuronosyltransferase (UGT) cytosolic (hyodeoxycholic acid) | hyodeoxycholate + UDP-glucuronate => H+ + UDP + Hyodeoxycholic acid-6glucuronide, HDCA-6G | cytosol | 2.4.1.17 | UGT2A3 or UGT2B4 or UGT2B7 or UGT2A1 | 10529008, 8244999, 23756265 Closed in the default model.
MAR10121 | ATP + CoA + hyodeoxycholate => AMP + H+ + PPi + hyodeoxycholoyl-CoA | cytosol | 6.2.1.7 | - | - Closed in the default model.
MAR10122 | H2O + hyodeoxycholoyl-CoA => CoA + hyodeoxycholate | cytosol | - | - | - Closed in the default model.
MAR10123 | taurine + hyodeoxycholoyl-CoA => CoA + H+ + tauro-hyodeoxycholic acid | cytosol | - | - | - Closed in the default model.
MAR10124 | glycine + hyodeoxycholoyl-CoA => CoA + H+ + glycohyodeoxycholic acid | cytosol | - | - | - Closed in the default model.
MAR01839 | H+ + lithocholate + NADPH + O2 => 3alpha,12alpha-dihydroxy-5beta-cholanate + H2O + NADP+ | cytosol | 1.14.13.95 | CYP8B1 | 11980911 Closed in the default model.
MAR01834 | 3alpha,12alpha-dihydroxy-5beta-cholanate + glycine + H+ => glycodeoxycholate + H2O | cytosol | 3.5.1.24 | - | - Closed in the default model.
3-dehydro-deoxycholic acid formation | 3alpha,12alpha-dihydroxy-5beta-cholanate + H+ + NADPH + O2 => 2 H2O + NADP+ + 3-dehydro-Deoxycholate | cytosol | 1.14.13.97 | CYP3A4 | 15708356, 17263554 Closed in the default model.
UDP-Glucuronosyltransferase (UGT) cytosolic (deoxycholic acid) | 3alpha,12alpha-dihydroxy-5beta-cholanate + UDP-glucuronate => UDP + Deoxycholic acid-24glucuronide, CDA-24G | cytosol | 2.4.1.17 | UGT2B7 or UGT2A1 | 23756265, 21995321 Closed in the default model.
UDP-Glucuronosyltransferase (UGT) cytosolic (deoxycholic acid) | 3alpha,12alpha-dihydroxy-5beta-cholanate + UDP-glucuronate => UDP + Deoxycholic acid-3glucuronide, CDA-3G | cytosol | 2.4.1.17 | UGT2B7 or UGT2A1 | 23756265, 21995321 Closed in the default model.
Deoxycholic acid sulfotransferase | 3alpha,12alpha-dihydroxy-5beta-cholanate + PAPS => H+ + PAP + Deoxycholic acid 3-sulfate | cytosol | 2.8.2.14 | SULT2A1 | 16949895, 19131563, 25210150 Closed in the default model.
MAR01844 | AMP + glycolithocholate + H+ + PPi <=> ATP + glycine + lithocholate | cytosol | 6.2.1.-, 2.3.1.65 | BAAT | 11980911, 11980911
MAR01670 | choloyl-CoA + glycine => CoA + glycocholate | cytosol | 2.3.1.65 | BAAT | 10884298, 12239217, 12543708, 15026425, 3741411, 6884990
Glycocholic acid sulfotransferase | glycocholate + PAPS => H+ + PAP + Glycocholic acid 3-sulfate | cytosol | 2.8.2.14 | SULT2A1 | 16949895, 19131563, 25210150 Closed in the default model.
MAR01722 | chenodeoxycholoyl-CoA + glycine => CoA + glycochenodeoxycholate | cytosol | 2.3.1.65 | BAAT | 12810727, 6884990 Closed in the default model.
Glycochenodeoxycholic acid sulfotransferase | glycochenodeoxycholate + PAPS => H+ + PAP + Glycochenodeoxycholic acid 3-sulfate | cytosol | 2.8.2.14 | SULT2A1 | 16949895, 19131563, 25210150 Closed in the default model.
Formation of Glycoursodeoxycholate | glycine + Ursodeoxycholyl Coenzyme A => CoA + glycoursodeoxycholate | cytosol | - | BAAT | 11344576, 6631218
Transport of Bile Acid, Glycoursodeoxycholate, Active Transport | ATP [cytosol] + glycoursodeoxycholate [cytosol] + H2O [cytosol] => ADP [cytosol] + glycoursodeoxycholate [extracellular] + H+ [cytosol] + Pi [cytosol] | several | - | ABCB11 or ABCC3 or ABCC11 | 19498215 Closed in the default model.
Glycoursodeoxycholic acid sulfotransferase | glycoursodeoxycholate + PAPS => H+ + PAP + Glycoursodeoxycholic acid 3-sulfate | cytosol | 2.8.2.14 | SULT2A1 | 16949895, 19131563, 25210150 Closed in the default model.
MAR10108 | glycine + hyocholoyl-CoA => CoA + H+ + glycohyocholic acid | cytosol | - | - | 12810727, 6884990 Closed in the default model.
MAR10114 | glycine + dehydrocholoyl-CoA => CoA + H+ + glycodehydrocholic acid | cytosol | - | - | 12810727, 6884990 Closed in the default model.
MAR10131 | glycine + ursodeoxycholoyl-CoA => CoA + glycoursodeoxycholate | cytosol | - | - | - Closed in the default model.
3-dehydro-lithocholic acid formation | H+ + lithocholate + NADPH + O2 => 2 H2O + NADP+ + 3-dehydro-Lithocholate | cytosol | 1.14.13.97 | CYP3A4 | 15708356, 17263554 Closed in the default model.
UDP-Glucuronosyltransferase (UGT) cytosolic (lithocholic acid) | lithocholate + UDP-glucuronate => UDP + Lithocholic acid-24glucuronide, CDCA-24G | cytosol | 2.4.1.17 | UGT2A3 or UGT2B7 or UGT2A1 or UGT1A3 | 17058234, 23756265, 25210150 Closed in the default model.
UDP-Glucuronosyltransferase (UGT) cytosolic (lithocholic acid) | lithocholate + UDP-glucuronate => UDP + Lithocholic acid-3glucuronide, CDCA-3G | cytosol | 2.4.1.17 | UGT2A3 or UGT2B7 or UGT2A1 | 17058234, 23756265, 25210150, 16749861, 10529008, 21995321 Closed in the default model.
Lithocholic acid sulfotransferase | lithocholate + PAPS => H+ + PAP + Lithocholic acid 3-sulfate | cytosol | 2.8.2.14 | SULT2A1 | 16949895, 19131563, 25210150 Closed in the default model.
Formation of Tauroursodeoxycholate | taurine + Ursodeoxycholyl Coenzyme A => CoA + tauroursodeoxycholate | cytosol | - | BAAT | 11344576, 6631218
Transport of Bile Acid, Tauroursodeoxycholate, Active Transport | ATP [cytosol] + H2O [cytosol] + tauroursodeoxycholate [cytosol] => ADP [cytosol] + H+ [cytosol] + Pi [cytosol] + tauroursodeoxycholate [extracellular] | several | - | ABCB11 or ABCC3 or ABCC11 | 19498215 Closed in the default model.
Tauroursodeoxycholic acid sulfotransferase | PAPS + tauroursodeoxycholate => H+ + PAP + Tauroursodeoxycholic acid 3-sulfate | cytosol | 2.8.2.14 | SULT2A1 | 16949895, 19131563, 25210150 Closed in the default model.
MAR10099 | taurine + omega-muricholoyl-CoA => CoA + H+ + tauro-omega-muricholic acid | cytosol | - | - | 12810727, 6884990 Closed in the default model.
MAR10107 | taurine + hyocholoyl-CoA => CoA + H+ + taurohyocholic acid | cytosol | - | - | 12810727, 6884990 Closed in the default model.
MAR10113 | taurine + dehydrocholoyl-CoA => CoA + H+ + taurodehydrocholic acid | cytosol | - | - | 12810727, 6884990 Closed in the default model.
MAR10130 | taurine + ursodeoxycholoyl-CoA => CoA + tauroursodeoxycholate | cytosol | - | - | - Closed in the default model.
3-dehydrocholic acid formation | cholate + H+ + NADPH + O2 => 2 H2O + NADP+ + 3-Dehydrocholic acid; 3oxo-7alpha,12alpha-Dihydroxy-5beta-cholan-24-oic acid | cytosol | 1.14.13.97 | CYP3A4 | 15708356, 17263554 Closed in the default model.
UDP-Glucuronosyltransferase (UGT) cytosolic (cholic acid) | cholate + UDP-glucuronate => UDP + Cholic acid-24glucuronide, CA-24G | cytosol | 2.4.1.17 | UGT2A1 | 10529008, 8244999, 21995321, 23756265 Closed in the default model.
Cholic acid sulfotransferase | cholate + PAPS => H+ + PAP + Cholic acid 3-sulfate | cytosol | 2.8.2.14 | SULT2A1 | 16949895, 19131563, 25210150 Closed in the default model.
MAR01673 | 7alpha-hydroxycholest-4-en-3-one + H+ + NADPH => 7alpha-hydroxy-5beta-cholestan-3-one + NADP+ | cytosol | 1.3.1.3, 1.3.99.6 | AKR1D1 | 7508385 Closed in the default model.
MAR01676 | 7alpha-hydroxy-5beta-cholestan-3-one + H+ + NADPH => 5beta-cholestane-3alpha,7alpha-diol + NADP+ | cytosol | 1.1.1.213, 1.1.1.50 | AKR1C2 or AKR1C1 or AKR1C3 or AKR1C4 | 1554355, 1591235, 3459552 Closed in the default model.
MAR01681 | 5beta-cholestane-3alpha,7alpha-diol + H+ + NADPH + O2 => 5beta-cholestane-3alpha,7alpha,26-triol + H2O + NADP+ | cytosol | 1.14.13.15 | CYP27A1 | 1708392, 2019602, 9660774 Closed in the default model.
MAR01684 | 3alpha,7alpha-dihydroxy-5beta-cholestan-26-al + H+ + NADH <=> 5beta-cholestane-3alpha,7alpha,26-triol + NAD+ | cytosol | 1.1.1.1 | ADHFE1 or ADH6 or ADH1A or ADH7 or ADH1B or ADH5 or ADH4 or ADH1C | 5487878, 6338006, 6379302
RE1826C | 5beta-cholestane-3alpha,7alpha-diol + H+ + NADPH + O2 => H2O + NADP+ + 5beta-cholestane-3alpha,7alpha,27-triol | cytosol | 1.1.1.1 | - | 11454857 Closed in the default model.
RE1804C | NAD+ + 5beta-cholestane-3alpha,7alpha,27-triol => 3alpha,7alpha-dihydroxy-5beta-cholestan-26-al + H+ + NADH | cytosol | 1.5.3.11 | - | 9660774 Closed in the default model.
MAR01692 | 3alpha,7alpha-dihydroxy-5beta-cholestan-26-al + H2O + NAD+ => 3alpha,7alpha-dihydroxy-5beta-cholestanate + 2 H+ + NADH | cytosol | 1.2.1.3 | ALDH3A2 or ALDH2 or ALDH1B1 or ALDH9A1 or ALDH7A1 | 11182138, 8155713, 9538213 Closed in the default model.
MAR01697 | 3alpha,7alpha-dihydroxy-5beta-cholestanate + ATP + CoA => 25(R)DHCA-CoA + AMP + PPi | cytosol | 6.2.1.28, 6.2.1.7 | SLC27A5 or SLC27A2 | 10479480, 10749848, 11980911
Propionyl Coenzyme A C2-Trimethyltridecanoyltransferase | 25(R)DHCA-CoA + CoA + O2 => chenodeoxycholoyl-CoA + H2O + propanoyl-CoA | cytosol | 2.3.1.154 | - | 10706581 Closed in the default model.
MAR01718 | chenodeoxycholoyl-CoA + H2O => chenodiol + CoA + H+ | cytosol | 3.1.2.2 | ACOT7 or ACOT2 or BAAT or ACOT4 or ACOT1 or ACOT6 | 11673457, 11454857, 10944470, 10817395 Closed in the default model.
MAR01726 | AMP + chenodeoxycholoyl-CoA + PPi <=> ATP + chenodiol + CoA | cytosol | 6.2.1.7 | SLC27A5 or SLC27A2 | 10749848, 10884298, 15026425, 438652, 6173037
MAR01729 | chenodiol + PAPS => H+ + PAP + sulfochenodeoxycholate | cytosol | 2.8.2.14 | SULT2A1 | -
MAR01730 | H2O + sulfochenodeoxycholate => chenodiol + H+ + sulfate | cytosol | 3.1.6.2 | STS | 1606923, 10049998 Closed in the default model.
RE1807C | 3alpha,7alpha-dihydroxy-5beta-cholestan-26-al + H2O + NADP+ <=> 3alpha,7alpha-dihydroxy-5beta-cholestanate + 2 H+ + NADPH | cytosol | 5.3.3.8 | - | 9660774
MAR01678 | 7alpha-hydroxy-5beta-cholestan-3-one + H+ + NADH => 5beta-cholestane-3alpha,7alpha-diol + NAD+ | cytosol | 1.1.1.50 | AKR1C4 | 1554355, 1591235, 3459552 Closed in the default model.
MAR01682 | 5beta-cholestane-3alpha,7alpha-diol + H+ + NADPH + O2 => 5beta-cholestane-3alpha,7alpha,26-triol + H2O + NADP+ | mitochondria | 1.14.13.15 | CYP27A1 | 1708392, 2019602, 9660774 Closed in the default model.

Subsystem: Bile acid biosynthesis